Escherichia_coli_str__K-12_substr__MG1655_SEED_model (cdanielmachado/carveme_paper): superpathway of chorismate metabolism
Organism: Escherichia coli
3 reactions and 3 genes.
The model file names no subsystems; reactions are grouped by the subsystem or pathway that their identifiers have in BiGG, VMH, KEGG or MetaCyc, so a group may be only a fragment of its pathway.

1. GTP 7,8-8,9-dihydrolase, EC 3.5.4.16
   H2O + GTP => Formate + H+ + 7,8-Dihydroneopterin 3'-triphosphate  (cytosol_0)
   Genes: folE or adeD

2. ATP:2,3-dihydroxybenzoate adenylyltransferase, EC 2.7.7.58
   ATP + 2,3-Dihydroxybenzoate <=> PPi + (2,3-Dihydroxybenzoyl)adenylate  (cytosol_0)
   Genes: entE

3. 1,4-dihydroxy-2-naphthoate octaprenyltransferase, EC 2.5.1.74
   Farnesylfarnesylgeraniol + 1-4-Dihydroxy-2-naphthoate => CO2 + PPi + 2-Demethylmenaquinol 8  (cytosol_0)
   Genes: unknown gene